Fatty Acid Degradation in Neisseria gonorrhoeae
Subsystem of 485.9947 (emmamglass/Bacterial_Pathogens_GENRE_Database), a genome-scale metabolic model of Neisseria gonorrhoeae. It holds 7 reactions and 9 genes.
The model file names no subsystems; reactions are grouped by the subsystem or pathway that their identifiers have in BiGG, VMH, KEGG or MetaCyc, so a group may be only a fragment of its pathway.
Identifiers like ngo:NGO1442 are KEGG genes, often of other species, which seem to stand in for this genome's matching genes.

reaction | equation | compartment | EC | gene rule | PMID
rxn05871_c: primary_alcohol:NAD+ oxidoreductase | 1-Alcohol + NAD <=> RCHO + NADH + H+ | cytosol | 1.1.1.1, 1.1.1.71 | ngo:NGO1442 or std:SPPN_10495 or kpn:KPN_pKPN5p08257 or nmz:NMBNZ0533_1293 or ngk:NGK_1317 | -
rxn31412_c: Butanoyl-CoA:oxygen 2-oxidoreductase | Butyryl-CoA + FAD <=> Crotonyl-CoA + FADH2 | cytosol | 1.3.3.6, 1.3.8.1, 1.3.99.- | fnu:FN1424 or sphz:E3D81_05400 | -
rxn34630_c: Probable Enoyl-Coa Hydratase/Isomerase | Crotonyl-CoA + H2O <=> (S)-3-Hydroxybutyryl-CoA | cytosol | 4.2.1.-, 4.2.1.17, 4.2.1.55 | dex:HWD60_13890 | -
rxn05996_c: Long-chain-fatty-acid:[acyl-carrier-protein] ligase (AMP-forming) | Higher fatty acid + ATP + ACP <=> PPi + AMP + H+ + Acyl-[acyl-carrier protein] | cytosol | 6.2.1.20 | nst:Nstercoris_01073 | -
rxn31441_c: Lauroyl-CoA:(acceptor) 2,3-oxidoreductase | FADH2 + (2E)-Dodecenoyl-CoA => Lauroyl-CoA + FAD | cytosol | 1.3.3.6, 1.3.99.-, 1.3.99.13 | sphz:E3D81_05400 | -
rxn31439_c: Octanoyl-CoA:oxygen 2-oxidoreductase | FADH2 + (2E)-Octenoyl-CoA => Octanoyl-CoA + FAD | cytosol | 1.3.3.6, 1.3.99.-, 1.3.99.13 | sphz:E3D81_05400 | -
rxn31451_c: Decanoyl-CoA:(acceptor) 2,3-oxidoreductase | FADH2 + (2E)-Decenoyl-CoA => Decanoyl-CoA + FAD | cytosol | 1.3.3.6, 1.3.99.-, 1.3.99.13 | sphz:E3D81_05400 | -